A KEGG organism pathway
Organism: Shouchella lehensis (Prokaryotes > Bacteria > Bacilli > Shouchella) (part 1 of 8)
Projected from a reference pathway through KEGG orthologs, so not all of it need apply to this organism.

Reaction sequence 1
(1) Acetyl-[acyl-carrier protein] + Malonyl-[acyl-carrier protein] <=> Acetoacetyl-[acp]. Acetyl-[acyl-carrier protein] + Malonyl-[acyl-carrier protein] <=> Acetoacetyl-[acp] + CO2 + Acyl-carrier protein (R04355, EC 2.3.1.179). Catalysed by 3-oxoacyl-[acyl-carrier-protein] synthase II: BleG1_2540.
(2) Acetoacetyl-[acp] <=> (3R)-3-Hydroxybutanoyl-[acyl-carrier protein]. (3R)-3-Hydroxybutanoyl-[acyl-carrier protein] + NADP+ <=> Acetoacetyl-[acp] + NADPH + H+ (R04533, EC 1.1.1.100). Catalysed by 3-oxoacyl-[acyl-carrier protein] reductase: BleG1_0300, BleG1_0701, BleG1_1069, BleG1_1904, BleG1_2194, BleG1_2289, BleG1_2727, BleG1_3200.
(3) (3R)-3-Hydroxybutanoyl-[acyl-carrier protein] <=> But-2-enoyl-[acyl-carrier protein]. (3R)-3-Hydroxybutanoyl-[acyl-carrier protein] <=> But-2-enoyl-[acyl-carrier protein] + H2O (R04428, EC 4.2.1.59). Catalysed by 3-hydroxyacyl-[acyl-carrier-protein] dehydratase: BleG1_3694.
(4) But-2-enoyl-[acyl-carrier protein] <=> Butyryl-[acp]. Butyryl-[acp] + NAD+ <=> But-2-enoyl-[acyl-carrier protein] + NADH + H+ (R04429, EC 1.3.1.9). Catalysed by enoyl-[acyl-carrier protein] reductase I: BleG1_2511. Alternatively: Butyryl-[acp] + NADP+ <=> But-2-enoyl-[acyl-carrier protein] + NADPH + H+ (R04430, EC 1.3.1.10, 1.3.1.104). Catalysed by enoyl-[acyl-carrier protein] reductase I: BleG1_2511; enoyl-[acyl-carrier protein] reductase III: BleG1_1207.
(5) Butyryl-[acp] + Malonyl-[acyl-carrier protein] <=> 3-Oxohexanoyl-[acp]. Butyryl-[acp] + Malonyl-[acyl-carrier protein] <=> 3-Oxohexanoyl-[acp] + CO2 + Acyl-carrier protein (R04952, EC 2.3.1.179). Catalysed by 3-oxoacyl-[acyl-carrier-protein] synthase II: BleG1_2540.
(6) 3-Oxohexanoyl-[acp] <=> (3R)-3-Hydroxyhexanoyl-[acyl-carrier protein]. (3R)-3-Hydroxyhexanoyl-[acyl-carrier protein] + NADP+ <=> 3-Oxohexanoyl-[acp] + NADPH + H+ (R04953, EC 1.1.1.100). Catalysed by 3-oxoacyl-[acyl-carrier protein] reductase: BleG1_0300, BleG1_0701, BleG1_1069, BleG1_1904, BleG1_2194, BleG1_2289, BleG1_2727, BleG1_3200.
(7) (3R)-3-Hydroxyhexanoyl-[acyl-carrier protein] <=> trans-Hex-2-enoyl-[acp]. (3R)-3-Hydroxyhexanoyl-[acyl-carrier protein] <=> trans-Hex-2-enoyl-[acp] + H2O (R04954, EC 4.2.1.59). Catalysed by 3-hydroxyacyl-[acyl-carrier-protein] dehydratase: BleG1_3694.
(8) trans-Hex-2-enoyl-[acp] <=> Hexanoyl-[acp]. Hexanoyl-[acp] + NAD+ <=> trans-Hex-2-enoyl-[acp] + NADH + H+ (R04955, EC 1.3.1.9). Catalysed by enoyl-[acyl-carrier protein] reductase I: BleG1_2511. Alternatively: Hexanoyl-[acp] + NADP+ <=> trans-Hex-2-enoyl-[acp] + NADPH + H+ (R04956, EC 1.3.1.10, 1.3.1.104). Catalysed by enoyl-[acyl-carrier protein] reductase I: BleG1_2511; enoyl-[acyl-carrier protein] reductase III: BleG1_1207.
(9) Hexanoyl-[acp] + Malonyl-[acyl-carrier protein] <=> 3-Oxooctanoyl-[acp]. Hexanoyl-[acp] + Malonyl-[acyl-carrier protein] <=> 3-Oxooctanoyl-[acp] + CO2 + Acyl-carrier protein (R04957, EC 2.3.1.179). Catalysed by 3-oxoacyl-[acyl-carrier-protein] synthase II: BleG1_2540.
(10) 3-Oxooctanoyl-[acp] <=> (3R)-3-Hydroxyoctanoyl-[acyl-carrier protein]. (3R)-3-Hydroxyoctanoyl-[acyl-carrier protein] + NADP+ <=> 3-Oxooctanoyl-[acp] + NADPH + H+ (R04536, EC 1.1.1.100). Catalysed by 3-oxoacyl-[acyl-carrier protein] reductase: BleG1_0300, BleG1_0701, BleG1_1069, BleG1_1904, BleG1_2194, BleG1_2289, BleG1_2727, BleG1_3200.
(11) (3R)-3-Hydroxyoctanoyl-[acyl-carrier protein] <=> trans-Oct-2-enoyl-[acp]. (3R)-3-Hydroxyoctanoyl-[acyl-carrier protein] <=> trans-Oct-2-enoyl-[acp] + H2O (R04537, EC 4.2.1.59). Catalysed by 3-hydroxyacyl-[acyl-carrier-protein] dehydratase: BleG1_3694.
(12) trans-Oct-2-enoyl-[acp] <=> Octanoyl-[acp]. Octanoyl-[acp] + NAD+ <=> trans-Oct-2-enoyl-[acp] + NADH + H+ (R04958, EC 1.3.1.9). Catalysed by enoyl-[acyl-carrier protein] reductase I: BleG1_2511. Alternatively: Octanoyl-[acp] + NADP+ <=> trans-Oct-2-enoyl-[acp] + NADPH + H+ (R04959, EC 1.3.1.10, 1.3.1.104). Catalysed by enoyl-[acyl-carrier protein] reductase I: BleG1_2511; enoyl-[acyl-carrier protein] reductase III: BleG1_1207.
(13) Octanoyl-[acp] + Malonyl-[acyl-carrier protein] <=> 3-Oxodecanoyl-[acp]. Octanoyl-[acp] + Malonyl-[acyl-carrier protein] <=> 3-Oxodecanoyl-[acp] + CO2 + Acyl-carrier protein (R04960, EC 2.3.1.179). Catalysed by 3-oxoacyl-[acyl-carrier-protein] synthase II: BleG1_2540.
(14) 3-Oxodecanoyl-[acp] <=> (3R)-3-Hydroxydecanoyl-[acyl-carrier protein]. (3R)-3-Hydroxydecanoyl-[acyl-carrier protein] + NADP+ <=> 3-Oxodecanoyl-[acp] + NADPH (R04534, EC 1.1.1.100). Catalysed by 3-oxoacyl-[acyl-carrier protein] reductase: BleG1_0300, BleG1_0701, BleG1_1069, BleG1_1904, BleG1_2194, BleG1_2289, BleG1_2727, BleG1_3200.
(15) (3R)-3-Hydroxydecanoyl-[acyl-carrier protein] <=> trans-Dec-2-enoyl-[acp]. (3R)-3-Hydroxydecanoyl-[acyl-carrier protein] <=> trans-Dec-2-enoyl-[acp] + H2O (R04535, EC 4.2.1.59). Catalysed by 3-hydroxyacyl-[acyl-carrier-protein] dehydratase: BleG1_3694.
(16) trans-Dec-2-enoyl-[acp] <=> Decanoyl-[acp]. Decanoyl-[acp] + NAD+ <=> trans-Dec-2-enoyl-[acp] + NADH + H+ (R04961, EC 1.3.1.9). Catalysed by enoyl-[acyl-carrier protein] reductase I: BleG1_2511. Alternatively: Decanoyl-[acp] + NADP+ <=> trans-Dec-2-enoyl-[acp] + NADPH + H+ (R04962, EC 1.3.1.10, 1.3.1.104). Catalysed by enoyl-[acyl-carrier protein] reductase I: BleG1_2511; enoyl-[acyl-carrier protein] reductase III: BleG1_1207.
(17) Decanoyl-[acp] + Malonyl-[acyl-carrier protein] <=> 3-Oxododecanoyl-[acp]. Decanoyl-[acp] + Malonyl-[acyl-carrier protein] <=> 3-Oxododecanoyl-[acp] + CO2 + Acyl-carrier protein (R04963, EC 2.3.1.179). Catalysed by 3-oxoacyl-[acyl-carrier-protein] synthase II: BleG1_2540.
(18) 3-Oxododecanoyl-[acp] <=> (3R)-3-Hydroxydodecanoyl-[acyl-carrier protein]. (3R)-3-Hydroxydodecanoyl-[acyl-carrier protein] + NADP+ <=> 3-Oxododecanoyl-[acp] + NADPH + H+ (R04964, EC 1.1.1.100). Catalysed by 3-oxoacyl-[acyl-carrier protein] reductase: BleG1_0300, BleG1_0701, BleG1_1069, BleG1_1904, BleG1_2194, BleG1_2289, BleG1_2727, BleG1_3200.
(19) (3R)-3-Hydroxydodecanoyl-[acyl-carrier protein] <=> trans-Dodec-2-enoyl-[acp]. (3R)-3-Hydroxydodecanoyl-[acyl-carrier protein] <=> trans-Dodec-2-enoyl-[acp] + H2O (R04965, EC 4.2.1.59). Catalysed by 3-hydroxyacyl-[acyl-carrier-protein] dehydratase: BleG1_3694.
(20) trans-Dodec-2-enoyl-[acp] <=> Dodecanoyl-[acyl-carrier protein]. Dodecanoyl-[acyl-carrier protein] + NAD+ <=> trans-Dodec-2-enoyl-[acp] + NADH + H+ (R04724, EC 1.3.1.9). Catalysed by enoyl-[acyl-carrier protein] reductase I: BleG1_2511. Alternatively: Dodecanoyl-[acyl-carrier protein] + NADP+ <=> trans-Dodec-2-enoyl-[acp] + NADPH + H+ (R04725, EC 1.3.1.10, 1.3.1.104). Catalysed by enoyl-[acyl-carrier protein] reductase I: BleG1_2511; enoyl-[acyl-carrier protein] reductase III: BleG1_1207.
(21) Dodecanoyl-[acyl-carrier protein] + Malonyl-[acyl-carrier protein] <=> 3-Oxotetradecanoyl-[acp]. Dodecanoyl-[acyl-carrier protein] + Malonyl-[acyl-carrier protein] <=> 3-Oxotetradecanoyl-[acp] + CO2 + Acyl-carrier protein (R04726, EC 2.3.1.179). Catalysed by 3-oxoacyl-[acyl-carrier-protein] synthase II: BleG1_2540.
(22) 3-Oxotetradecanoyl-[acp] <=> (3R)-3-Hydroxytetradecanoyl-[acyl-carrier protein]. (3R)-3-Hydroxytetradecanoyl-[acyl-carrier protein] + NADP+ <=> 3-Oxotetradecanoyl-[acp] + NADPH + H+ (R04566, EC 1.1.1.100). Catalysed by 3-oxoacyl-[acyl-carrier protein] reductase: BleG1_0300, BleG1_0701, BleG1_1069, BleG1_1904, BleG1_2194, BleG1_2289, BleG1_2727, BleG1_3200.
(23) (3R)-3-Hydroxytetradecanoyl-[acyl-carrier protein] <=> trans-Tetradec-2-enoyl-[acp]. (3R)-3-Hydroxytetradecanoyl-[acyl-carrier protein] <=> trans-Tetradec-2-enoyl-[acp] + H2O (R04568, EC 4.2.1.59). Catalysed by 3-hydroxyacyl-[acyl-carrier-protein] dehydratase: BleG1_3694.
(24) trans-Tetradec-2-enoyl-[acp] <=> Tetradecanoyl-[acp]. Tetradecanoyl-[acp] + NAD+ <=> trans-Tetradec-2-enoyl-[acp] + NADH + H+ (R04966, EC 1.3.1.9). Catalysed by enoyl-[acyl-carrier protein] reductase I: BleG1_2511. Alternatively: Tetradecanoyl-[acp] + NADP+ <=> trans-Tetradec-2-enoyl-[acp] + NADPH + H+ (R04967, EC 1.3.1.10, 1.3.1.104). Catalysed by enoyl-[acyl-carrier protein] reductase I: BleG1_2511; enoyl-[acyl-carrier protein] reductase III: BleG1_1207.
(25) Tetradecanoyl-[acp] + Malonyl-[acyl-carrier protein] <=> 3-Oxohexadecanoyl-[acp]. Tetradecanoyl-[acp] + Malonyl-[acyl-carrier protein] <=> 3-Oxohexadecanoyl-[acp] + CO2 + Acyl-carrier protein (R04968, EC 2.3.1.179). Catalysed by 3-oxoacyl-[acyl-carrier-protein] synthase II: BleG1_2540.
(26) 3-Oxohexadecanoyl-[acp] <=> (3R)-3-Hydroxypalmitoyl-[acyl-carrier protein]. (3R)-3-Hydroxypalmitoyl-[acyl-carrier protein] + NADP+ <=> 3-Oxohexadecanoyl-[acp] + NADPH + H+ (R04543, EC 1.1.1.100). Catalysed by 3-oxoacyl-[acyl-carrier protein] reductase: BleG1_0300, BleG1_0701, BleG1_1069, BleG1_1904, BleG1_2194, BleG1_2289, BleG1_2727, BleG1_3200.
(27) (3R)-3-Hydroxypalmitoyl-[acyl-carrier protein] <=> trans-Hexadec-2-enoyl-[acp]. (3R)-3-Hydroxypalmitoyl-[acyl-carrier protein] <=> trans-Hexadec-2-enoyl-[acp] + H2O (R04544, EC 4.2.1.59). Catalysed by 3-hydroxyacyl-[acyl-carrier-protein] dehydratase: BleG1_3694.
(28) trans-Hexadec-2-enoyl-[acp] <=> Hexadecanoyl-[acp]. Hexadecanoyl-[acp] + NAD+ <=> trans-Hexadec-2-enoyl-[acp] + NADH + H+ (R04969, EC 1.3.1.9). Catalysed by enoyl-[acyl-carrier protein] reductase I: BleG1_2511. Alternatively: Hexadecanoyl-[acp] + NADP+ <=> trans-Hexadec-2-enoyl-[acp] + NADPH + H+ (R04970, EC 1.3.1.10, 1.3.1.104). Catalysed by enoyl-[acyl-carrier protein] reductase I: BleG1_2511; enoyl-[acyl-carrier protein] reductase III: BleG1_1207.

Reaction sequence 2 (genes listed for only part of it)
(1) GTP <=> Formamidopyrimidine nucleoside triphosphate. GTP + H2O <=> Formamidopyrimidine nucleoside triphosphate (R00428, EC 3.5.4.16). Catalysed by GTP cyclohydrolase IA: BleG1_2037; GTP cyclohydrolase IB: BleG1_0683.
(2) Formamidopyrimidine nucleoside triphosphate <=> 2,5-Diaminopyrimidine nucleoside triphosphate. Formamidopyrimidine nucleoside triphosphate + H2O <=> 2,5-Diaminopyrimidine nucleoside triphosphate + Formate (R05046, EC 3.5.4.16). Catalysed by GTP cyclohydrolase IA: BleG1_2037; GTP cyclohydrolase IB: BleG1_0683.
(3) 2,5-Diaminopyrimidine nucleoside triphosphate <=> 2,5-Diamino-6-(5'-triphosphoryl-3',4'-trihydroxy-2'-oxopentyl)-amino-4-oxopyrimidine (R05048, EC 3.5.4.16). Catalysed by GTP cyclohydrolase IA: BleG1_2037; GTP cyclohydrolase IB: BleG1_0683.
(4) 2,5-Diamino-6-(5'-triphosphoryl-3',4'-trihydroxy-2'-oxopentyl)-amino-4-oxopyrimidine <=> 7,8-Dihydroneopterin 3'-triphosphate. 7,8-Dihydroneopterin 3'-triphosphate + H2O <=> 2,5-Diamino-6-(5'-triphosphoryl-3',4'-trihydroxy-2'-oxopentyl)-amino-4-oxopyrimidine (R04639, EC 3.5.4.16). Catalysed by GTP cyclohydrolase IA: BleG1_2037; GTP cyclohydrolase IB: BleG1_0683.
(5) 7,8-Dihydroneopterin 3'-triphosphate <=> Dihydroneopterin phosphate. 7,8-Dihydroneopterin 3'-triphosphate + H2O <=> Dihydroneopterin phosphate + Diphosphate (R04638, EC 3.6.1.67). Catalysed by dihydroneopterin triphosphate diphosphatase: BleG1_0736.
(6) Dihydroneopterin phosphate <=> 7,8-Dihydroneopterin. Reaction R04621. No gene is listed for this step.
Alternative to steps 5-6: 7,8-Dihydroneopterin 3'-triphosphate <=> 7,8-Dihydroneopterin. 7,8-Dihydroneopterin 3'-triphosphate + 3 H2O <=> 7,8-Dihydroneopterin + 3 Orthophosphate (R04620, EC 3.1.3.1). Catalysed by alkaline phosphatase: BleG1_3809.
(7) 7,8-Dihydroneopterin <=> 6-(Hydroxymethyl)-7,8-dihydropterin. 7,8-Dihydroneopterin <=> Glycolaldehyde + 6-(Hydroxymethyl)-7,8-dihydropterin (R03504, EC 4.1.2.25). Catalysed by 7,8-dihydroneopterin aldolase/epimerase/oxygenase: BleG1_4101.
(8) 6-(Hydroxymethyl)-7,8-dihydropterin <=> 6-Hydroxymethyl-7,8-dihydropterin diphosphate. ATP + 6-(Hydroxymethyl)-7,8-dihydropterin <=> AMP + 6-Hydroxymethyl-7,8-dihydropterin diphosphate (R03503, EC 2.7.6.3). Catalysed by 2-amino-4-hydroxy-6-hydroxymethyldihydropteridine diphosphokinase: BleG1_4102.
(9) From the product of step 7: 6-(Hydroxymethyl)-7,8-dihydropterin <=> Dihydropteroate. 6-(Hydroxymethyl)-7,8-dihydropterin + 4-Aminobenzoate <=> Dihydropteroate + H2O (R03066, EC 2.5.1.15). Catalysed by dihydropteroate synthase: BleG1_4100.
(10) From the product of step 8: 6-Hydroxymethyl-7,8-dihydropterin diphosphate <=> Dihydropteroate. 6-Hydroxymethyl-7,8-dihydropterin diphosphate + 4-Aminobenzoate <=> Diphosphate + Dihydropteroate (R03067, EC 2.5.1.15). Catalysed by dihydropteroate synthase: BleG1_4100.
(11) Dihydropteroate <=> Dihydrofolate. ATP + Dihydropteroate + L-Glutamate <=> ADP + Orthophosphate + Dihydrofolate (R02237, EC 6.3.2.12, 6.3.2.17). Catalysed by dihydrofolate synthase / folylpolyglutamate synthase: BleG1_2611.
(12) Dihydrofolate <=> Tetrahydrofolate. Tetrahydrofolate + NAD+ <=> Dihydrofolate + NADH + H+ (R00936, EC 1.5.1.3). Catalysed by dihydrofolate reductase: BleG1_2953. Alternatively: Tetrahydrofolate + NADP+ <=> Dihydrofolate + NADPH + H+ (R00939, EC 1.5.1.3). Catalysed by dihydrofolate reductase: BleG1_2953.

Reaction sequence 3
(1) Acetyl-CoA + Oxaloacetate <=> Citrate. Citrate + CoA <=> Acetyl-CoA + H2O + Oxaloacetate (R00351, EC 2.3.3.1, 2.3.3.5). Catalysed by citrate synthase: BleG1_1637, BleG1_2709.
(2) Citrate <=> Isocitrate. Citrate <=> cis-Aconitate + H2O (R01325, EC 4.2.1.3). Catalysed by aconitate hydratase: BleG1_2150. Then: Isocitrate <=> cis-Aconitate + H2O (R01900, EC 4.2.1.3). Catalysed by aconitate hydratase: BleG1_2150. Alternatively: Citrate <=> Isocitrate (R01324, EC 4.2.1.3). Catalysed by aconitate hydratase: BleG1_2150.
(3) Isocitrate <=> 2-Oxoglutarate. Isocitrate + NADP+ <=> Oxalosuccinate + NADPH + H+ (R01899, EC 1.1.1.42). Catalysed by isocitrate dehydrogenase: BleG1_2708. Then: Oxalosuccinate <=> 2-Oxoglutarate + CO2 (R00268, EC 1.1.1.42). Catalysed by isocitrate dehydrogenase: BleG1_2708. Alternatively: Isocitrate + NADP+ <=> 2-Oxoglutarate + CO2 + NADPH + H+ (R00267, EC 1.1.1.42). Catalysed by isocitrate dehydrogenase: BleG1_2708.
(4) 2-Oxoglutarate + Enzyme N6-(lipoyl)lysine => [Dihydrolipoyllysine-residue succinyltransferase] S-succinyldihydrolipoyllysine. 2-Oxoglutarate + Thiamin diphosphate <=> 3-Carboxy-1-hydroxypropyl-ThPP + CO2 (R00621, EC 1.2.4.2). Catalysed by 2-oxoglutarate dehydrogenase E1 component: BleG1_2108. Then: 3-Carboxy-1-hydroxypropyl-ThPP + Enzyme N6-(lipoyl)lysine <=> [Dihydrolipoyllysine-residue succinyltransferase] S-succinyldihydrolipoyllysine + Thiamin diphosphate (R03316, EC 1.2.4.2). Catalysed by 2-oxoglutarate dehydrogenase E1 component: BleG1_2108. Alternatively: 2-Oxoglutarate + Enzyme N6-(lipoyl)lysine <=> [Dihydrolipoyllysine-residue succinyltransferase] S-succinyldihydrolipoyllysine + CO2 (R01700, EC 1.2.4.2). Catalysed by 2-oxoglutarate dehydrogenase E1 component: BleG1_2108.
(5) [Dihydrolipoyllysine-residue succinyltransferase] S-succinyldihydrolipoyllysine => Succinyl-CoA + Enzyme N6-(dihydrolipoyl)lysine. Succinyl-CoA + Enzyme N6-(dihydrolipoyl)lysine <=> CoA + [Dihydrolipoyllysine-residue succinyltransferase] S-succinyldihydrolipoyllysine (R02570, EC 2.3.1.61). Catalysed by 2-oxoglutarate dehydrogenase E2 component (dihydrolipoamide succinyltransferase): BleG1_2107.
(6) Enzyme N6-(dihydrolipoyl)lysine <=> Enzyme N6-(lipoyl)lysine. Enzyme N6-(dihydrolipoyl)lysine + NAD+ <=> Enzyme N6-(lipoyl)lysine + NADH + H+ (R07618, EC 1.8.1.4). Catalysed by dihydrolipoyl dehydrogenase: BleG1_2399, BleG1_2431.
(7) Succinyl-CoA <=> Succinate. ATP + Succinate + CoA <=> ADP + Orthophosphate + Succinyl-CoA (R00405, EC 6.2.1.5). Catalysed by succinyl-CoA synthetase alpha subunit: BleG1_2267; succinyl-CoA synthetase beta subunit: BleG1_2268.
(8) Succinate <=> Fumarate. Quinone + Succinate <=> Hydroquinone + Fumarate (R02164, EC 1.3.5.1). Catalysed by succinate dehydrogenase flavoprotein subunit: BleG1_2655; succinate dehydrogenase iron-sulfur subunit: BleG1_2654; succinate dehydrogenase cytochrome b subunit: BleG1_2656.
(9) Fumarate <=> (S)-Malate. (S)-Malate <=> Fumarate + H2O (R01082, EC 4.2.1.2). Catalysed by fumarate hydratase, class II: BleG1_1553.
(10) (S)-Malate <=> Oxaloacetate. (S)-Malate + NAD+ <=> Oxaloacetate + NADH + H+ (R00342, EC 1.1.1.37). Catalysed by malate dehydrogenase: BleG1_2707. Alternatively: (S)-Malate + Quinone <=> Oxaloacetate + Hydroquinone (R00361, EC 1.1.5.4). Catalysed by malate dehydrogenase (quinone): BleG1_3940.

Reaction sequence 4
(1) beta-D-Glucose 6-phosphate <=> D-Glucono-1,5-lactone 6-phosphate. beta-D-Glucose 6-phosphate + NADP+ <=> D-Glucono-1,5-lactone 6-phosphate + NADPH + H+ (R02736, EC 1.1.1.363, 1.1.1.49). Catalysed by glucose-6-phosphate 1-dehydrogenase: BleG1_1677. Alternatively: beta-D-Glucose 6-phosphate + NAD+ <=> D-Glucono-1,5-lactone 6-phosphate + NADH + H+ (R10907, EC 1.1.1.363). Catalysed by glucose-6-phosphate 1-dehydrogenase: BleG1_1677.
(2) D-Glucono-1,5-lactone 6-phosphate <=> 6-Phospho-D-gluconate. D-Glucono-1,5-lactone 6-phosphate + H2O <=> 6-Phospho-D-gluconate (R02035, EC 3.1.1.31). Catalysed by 6-phosphogluconolactonase: BleG1_3268.
(3) 6-Phospho-D-gluconate <=> D-Ribulose 5-phosphate. 6-Phospho-D-gluconate + NADP+ <=> D-Ribulose 5-phosphate + CO2 + NADPH + H+ (R01528, EC 1.1.1.44). Catalysed by 6-phosphogluconate dehydrogenase: BleG1_1679. Alternatively: 6-Phospho-D-gluconate + NAD+ <=> D-Ribulose 5-phosphate + CO2 + NADH + H+ (R10221, EC 1.1.1.343). Catalysed by 6-phosphogluconate dehydrogenase: BleG1_1679.
(4) D-Ribulose 5-phosphate <=> D-Xylulose 5-phosphate (R01529, EC 5.1.3.1). Catalysed by ribulose-phosphate 3-epimerase: BleG1_2300.
(5) From the product of step 3: D-Ribulose 5-phosphate <=> D-Ribose 5-phosphate. D-Ribose 5-phosphate <=> D-Ribulose 5-phosphate (R01056, EC 5.3.1.6). Catalysed by ribose 5-phosphate isomerase B: BleG1_3724.
(6) D-Ribose 5-phosphate + D-Xylulose 5-phosphate <=> Sedoheptulose 7-phosphate + D-Glyceraldehyde 3-phosphate. Sedoheptulose 7-phosphate + D-Glyceraldehyde 3-phosphate <=> D-Ribose 5-phosphate + D-Xylulose 5-phosphate (R01641, EC 2.2.1.1). Catalysed by transketolase: BleG1_2159.
(7) Sedoheptulose 7-phosphate + D-Glyceraldehyde 3-phosphate <=> D-Erythrose 4-phosphate + D-Fructose 6-phosphate (R08575, EC 2.2.1.2). Catalysed by transaldolase: BleG1_3741.
(8) D-Erythrose 4-phosphate + D-Xylulose 5-phosphate <=> D-Fructose 6-phosphate + D-Glyceraldehyde 3-phosphate. D-Fructose 6-phosphate + D-Glyceraldehyde 3-phosphate <=> D-Erythrose 4-phosphate + D-Xylulose 5-phosphate (R01067, EC 2.2.1.1). Catalysed by transketolase: BleG1_2159.
(9) D-Fructose 6-phosphate <=> alpha-D-Glucose 6-phosphate. alpha-D-Glucose 6-phosphate <=> D-Fructose 6-phosphate (R13199, EC 5.3.1.9). Catalysed by glucose-6-phosphate isomerase: BleG1_2902.
(10) alpha-D-Glucose 6-phosphate <=> beta-D-Glucose 6-phosphate (R02739, EC 5.3.1.9). Catalysed by glucose-6-phosphate isomerase: BleG1_2902.

Reaction sequence 5
(1) Pyruvate <=> (S)-2-Acetolactate. (S)-2-Acetolactate + CO2 <=> 2 Pyruvate (R00226, EC 2.2.1.6). Catalysed by acetolactate synthase I/II/III large subunit: BleG1_0769, BleG1_2635; acetolactate synthase I/III small subunit: BleG1_2634.
(2) (S)-2-Acetolactate <=> 3-Hydroxy-3-methyl-2-oxobutanoic acid (R05071, EC 1.1.1.86). Catalysed by ketol-acid reductoisomerase: BleG1_2633.
(3) 3-Hydroxy-3-methyl-2-oxobutanoic acid => (R)-2,3-Dihydroxy-3-methylbutanoate. (R)-2,3-Dihydroxy-3-methylbutanoate + NADP+ <=> 3-Hydroxy-3-methyl-2-oxobutanoic acid + NADPH + H+ (R04440, EC 1.1.1.86). Catalysed by ketol-acid reductoisomerase: BleG1_2633.
Alternative to steps 2-3: (S)-2-Acetolactate => (R)-2,3-Dihydroxy-3-methylbutanoate. (R)-2,3-Dihydroxy-3-methylbutanoate + NADP+ <=> (S)-2-Acetolactate + NADPH + H+ (R04439, EC 1.1.1.86). Catalysed by ketol-acid reductoisomerase: BleG1_2633.
(4) (R)-2,3-Dihydroxy-3-methylbutanoate <=> 3-Methyl-2-oxobutanoic acid. (R)-2,3-Dihydroxy-3-methylbutanoate <=> 3-Methyl-2-oxobutanoic acid + H2O (R04441, EC 4.2.1.9). Catalysed by dihydroxy-acid dehydratase: BleG1_2636.
(5) 3-Methyl-2-oxobutanoic acid <=> L-Valine. L-Valine + 2-Oxoglutarate <=> 3-Methyl-2-oxobutanoic acid + L-Glutamate (R01214, EC 2.6.1.42). Catalysed by branched-chain amino acid aminotransferase: BleG1_1683.
(6) New starting compound: 2-Oxobutanoate <=> (S)-2-Aceto-2-hydroxybutanoate. Pyruvate + 2-Oxobutanoate <=> (S)-2-Aceto-2-hydroxybutanoate + CO2 (R08648, EC 2.2.1.6). Catalysed by acetolactate synthase I/II/III large subunit: BleG1_0769, BleG1_2635; acetolactate synthase I/III small subunit: BleG1_2634.
(7) (S)-2-Aceto-2-hydroxybutanoate <=> (R)-3-Hydroxy-3-methyl-2-oxopentanoate (R05069, EC 1.1.1.86). Catalysed by ketol-acid reductoisomerase: BleG1_2633.
(8) (R)-3-Hydroxy-3-methyl-2-oxopentanoate => (R)-2,3-Dihydroxy-3-methylpentanoate. (R)-2,3-Dihydroxy-3-methylpentanoate + NADP+ <=> (R)-3-Hydroxy-3-methyl-2-oxopentanoate + NADPH + H+ (R05068, EC 1.1.1.86). Catalysed by ketol-acid reductoisomerase: BleG1_2633.
(9) (R)-2,3-Dihydroxy-3-methylpentanoate <=> (S)-3-Methyl-2-oxopentanoic acid. (R)-2,3-Dihydroxy-3-methylpentanoate <=> (S)-3-Methyl-2-oxopentanoic acid + H2O (R05070, EC 4.2.1.9). Catalysed by dihydroxy-acid dehydratase: BleG1_2636.
(10) (S)-3-Methyl-2-oxopentanoic acid <=> L-Isoleucine. L-Isoleucine + 2-Oxoglutarate <=> (S)-3-Methyl-2-oxopentanoic acid + L-Glutamate (R02199, EC 2.6.1.42). Catalysed by branched-chain amino acid aminotransferase: BleG1_1683.

Reaction sequence 6
(1) 5-Phospho-alpha-D-ribose 1-diphosphate + L-Glutamine <=> 5-Phosphoribosylamine. 5-Phosphoribosylamine + Diphosphate + L-Glutamate <=> L-Glutamine + 5-Phospho-alpha-D-ribose 1-diphosphate + H2O (R01072, EC 2.4.2.14). Catalysed by amidophosphoribosyltransferase: BleG1_1001.
(2) 5-Phosphoribosylamine <=> 5'-Phosphoribosylglycinamide. ATP + 5-Phosphoribosylamine + Glycine <=> ADP + Orthophosphate + 5'-Phosphoribosylglycinamide (R04144, EC 6.3.4.13). Catalysed by phosphoribosylamine---glycine ligase: BleG1_1005.
(3) 5'-Phosphoribosylglycinamide <=> 5'-Phosphoribosyl-N-formylglycinamide. 10-Formyltetrahydrofolate + 5'-Phosphoribosylglycinamide <=> Tetrahydrofolate + 5'-Phosphoribosyl-N-formylglycinamide (R04325, EC 2.1.2.2). Catalysed by phosphoribosylglycinamide formyltransferase 1: BleG1_1003.
(4) 5'-Phosphoribosyl-N-formylglycinamide <=> 2-(Formamido)-N1-(5'-phosphoribosyl)acetamidine. ATP + 5'-Phosphoribosyl-N-formylglycinamide + L-Glutamine + H2O <=> ADP + Orthophosphate + 2-(Formamido)-N1-(5'-phosphoribosyl)acetamidine + L-Glutamate (R04463, EC 6.3.5.3). Catalysed by phosphoribosylformylglycinamidine synthase subunit PurS: BleG1_0998; phosphoribosylformylglycinamidine synthase subunit PurQ / glutaminase: BleG1_0999; phosphoribosylformylglycinamidine synthase subunit PurL: BleG1_1000.
(5) 2-(Formamido)-N1-(5'-phosphoribosyl)acetamidine <=> Aminoimidazole ribotide. ATP + 2-(Formamido)-N1-(5'-phosphoribosyl)acetamidine <=> ADP + Orthophosphate + Aminoimidazole ribotide (R04208, EC 6.3.3.1). Catalysed by phosphoribosylformylglycinamidine cyclo-ligase: BleG1_1002.
(6) Aminoimidazole ribotide <=> 5-Carboxyamino-1-(5-phospho-D-ribosyl)imidazole. ATP + Aminoimidazole ribotide + HCO3- <=> ADP + Orthophosphate + 5-Carboxyamino-1-(5-phospho-D-ribosyl)imidazole (R07404, EC 6.3.4.18). Catalysed by 5-(carboxyamino)imidazole ribonucleotide synthase: BleG1_0995.
(7) 5-Carboxyamino-1-(5-phospho-D-ribosyl)imidazole <=> 1-(5-Phospho-D-ribosyl)-5-amino-4-imidazolecarboxylate (R07405, EC 5.4.99.18). Catalysed by 5-(carboxyamino)imidazole ribonucleotide mutase: BleG1_0994.
(8) 1-(5-Phospho-D-ribosyl)-5-amino-4-imidazolecarboxylate <=> 1-(5'-Phosphoribosyl)-5-amino-4-(N-succinocarboxamide)-imidazole. ATP + 1-(5-Phospho-D-ribosyl)-5-amino-4-imidazolecarboxylate + L-Aspartate <=> ADP + Orthophosphate + 1-(5'-Phosphoribosyl)-5-amino-4-(N-succinocarboxamide)-imidazole (R04591, EC 6.3.2.6). Catalysed by phosphoribosylaminoimidazole-succinocarboxamide synthase: BleG1_0997.
(9) 1-(5'-Phosphoribosyl)-5-amino-4-(N-succinocarboxamide)-imidazole <=> 1-(5'-Phosphoribosyl)-5-amino-4-imidazolecarboxamide. 1-(5'-Phosphoribosyl)-5-amino-4-(N-succinocarboxamide)-imidazole <=> Fumarate + 1-(5'-Phosphoribosyl)-5-amino-4-imidazolecarboxamide (R04559, EC 4.3.2.2). Catalysed by adenylosuccinate lyase: BleG1_0996.
(10) 1-(5'-Phosphoribosyl)-5-amino-4-imidazolecarboxamide <=> 1-(5'-Phosphoribosyl)-5-formamido-4-imidazolecarboxamide. 10-Formyltetrahydrofolate + 1-(5'-Phosphoribosyl)-5-amino-4-imidazolecarboxamide <=> Tetrahydrofolate + 1-(5'-Phosphoribosyl)-5-formamido-4-imidazolecarboxamide (R04560, EC 2.1.2.3). Catalysed by phosphoribosylaminoimidazolecarboxamide formyltransferase / IMP cyclohydrolase: BleG1_1004.
(11) 1-(5'-Phosphoribosyl)-5-formamido-4-imidazolecarboxamide <=> IMP. IMP + H2O <=> 1-(5'-Phosphoribosyl)-5-formamido-4-imidazolecarboxamide (R01127, EC 3.5.4.10). Catalysed by phosphoribosylaminoimidazolecarboxamide formyltransferase / IMP cyclohydrolase: BleG1_1004.

Reaction sequence 7
(1) L-Methionine <=> S-Adenosyl-L-methionine. Orthophosphate + Diphosphate + S-Adenosyl-L-methionine <=> ATP + L-Methionine + H2O (R00177, EC 2.5.1.6). Catalysed by S-adenosylmethionine synthetase: BleG1_2793.
(2) S-Adenosyl-L-methionine <=> S-Adenosylmethioninamine. S-Adenosyl-L-methionine + H+ <=> S-Adenosylmethioninamine + CO2 (R00178, EC 4.1.1.50). Catalysed by S-adenosylmethionine decarboxylase: BleG1_2697.
(3) S-Adenosylmethioninamine <=> 5'-Methylthioadenosine. S-Adenosylmethioninamine + Putrescine <=> 5'-Methylthioadenosine + Spermidine (R01920, EC 2.5.1.16). Catalysed by spermidine synthase: BleG1_3757.
(4) 5'-Methylthioadenosine <=> 5-Methylthio-D-ribose. 5'-Methylthioadenosine + H2O <=> Adenine + 5-Methylthio-D-ribose (R01401, EC 3.2.2.9). Catalysed by adenosylhomocysteine nucleosidase: BleG1_1416.
(5) 5-Methylthio-D-ribose <=> S-Methyl-5-thio-D-ribose 1-phosphate. ATP + 5-Methylthio-D-ribose <=> ADP + S-Methyl-5-thio-D-ribose 1-phosphate (R04143, EC 2.7.1.100). Catalysed by 5-methylthioribose kinase: BleG1_0632.
Alternative to steps 4-5: 5'-Methylthioadenosine <=> S-Methyl-5-thio-D-ribose 1-phosphate. 5'-Methylthioadenosine + Orthophosphate <=> Adenine + S-Methyl-5-thio-D-ribose 1-phosphate (R01402, EC 2.4.2.28). Catalysed by purine-nucleoside/S-methyl-5'-thioadenosine phosphorylase / adenosine deaminase: BleG1_2332.
(6) S-Methyl-5-thio-D-ribose 1-phosphate <=> S-Methyl-5-thio-D-ribulose 1-phosphate (R04420, EC 5.3.1.23). Catalysed by methylthioribose-1-phosphate isomerase: BleG1_0633.
(7) S-Methyl-5-thio-D-ribulose 1-phosphate <=> 2,3-Diketo-5-methylthiopentyl-1-phosphate. S-Methyl-5-thio-D-ribulose 1-phosphate <=> 2,3-Diketo-5-methylthiopentyl-1-phosphate + H2O (R07392, EC 4.2.1.109). Catalysed by methylthioribulose-1-phosphate dehydratase: BleG1_0629.
(8) 2,3-Diketo-5-methylthiopentyl-1-phosphate <=> 2-Hydroxy-3-keto-5-methylthiopentenyl-1-phosphate (R07393, EC 5.3.2.5). Catalysed by 2,3-diketo-5-methylthiopentyl-1-phosphate enolase: BleG1_0631, BleG1_1589.
(9) 2-Hydroxy-3-keto-5-methylthiopentenyl-1-phosphate <=> 1,2-Dihydroxy-5-(methylthio)pent-1-en-3-one. 2-Hydroxy-3-keto-5-methylthiopentenyl-1-phosphate + H2O <=> 1,2-Dihydroxy-5-(methylthio)pent-1-en-3-one + Orthophosphate (R07394, EC 3.1.3.87). Catalysed by 2-hydroxy-3-keto-5-methylthiopentenyl-1-phosphate phosphatase: BleG1_0630.
(10) 1,2-Dihydroxy-5-(methylthio)pent-1-en-3-one <=> 4-Methylthio-2-oxobutanoic acid. 1,2-Dihydroxy-5-(methylthio)pent-1-en-3-one + Oxygen <=> 4-Methylthio-2-oxobutanoic acid + Formate (R07364, EC 1.13.11.54). Catalysed by 1,2-dihydroxy-3-keto-5-methylthiopentene dioxygenase: BleG1_0628.
(11) 4-Methylthio-2-oxobutanoic acid => L-Methionine. L-Glutamine + 4-Methylthio-2-oxobutanoic acid <=> 2-Oxoglutaramate + L-Methionine (R12507, EC 2.6.1.117). Catalysed by L-glutamine---4-(methylsulfanyl)-2-oxobutanoate aminotransferase: BleG1_0627.

Reaction sequence 8
(1) alpha-D-Glucose <=> alpha-D-Glucose 6-phosphate. ATP + alpha-D-Glucose <=> ADP + alpha-D-Glucose 6-phosphate (R01786, EC 2.7.1.2). Catalysed by glucokinase: BleG1_1538.
(2) alpha-D-Glucose 6-phosphate <=> D-Fructose 6-phosphate. Reaction R13199 (BleG1_2902), as in step 9 of reaction sequence 4.

The pathway described above: Metabolic pathways - Shouchella lehensis
KEGG pathway ble01100
Class: Pathway map
